# Metabolic pathways - Methylosinus sp. C49 (part 1 of 7)
KEGG pathway mecq01100
Organism: Methylosinus sp. C49 (Prokaryotes > Bacteria > Alphaproteobacteria > Methylosinus)
The steps and any description are KEGG's general ones. This genome's genes are matched to them by orthology.
Class: Pathway map

Fatty acid biosynthesis, elongation (module M00083, complete in this genome)
(1) Acetyl-[acyl-carrier protein] + Malonyl-[acyl-carrier protein] <=> Acetoacetyl-[acp]. Acetyl-[acyl-carrier protein] + Malonyl-[acyl-carrier protein] <=> Acetoacetyl-[acp] + CO2 + Acyl-carrier protein (R04355, EC 2.3.1.179, 2.3.1.41). Catalysed by 3-oxoacyl-[acyl-carrier-protein] synthase I: fabB (MSC49_10820); 3-oxoacyl-[acyl-carrier-protein] synthase II: fabF (MSC49_06120).
(2) Acetoacetyl-[acp] <=> (3R)-3-Hydroxybutanoyl-[acyl-carrier protein]. (3R)-3-Hydroxybutanoyl-[acyl-carrier protein] + NADP+ <=> Acetoacetyl-[acp] + NADPH + H+ (R04533, EC 1.1.1.100). Catalysed by 3-oxoacyl-[acyl-carrier protein] reductase: fabG (MSC49_06100).
(3) (3R)-3-Hydroxybutanoyl-[acyl-carrier protein] <=> But-2-enoyl-[acyl-carrier protein]. (3R)-3-Hydroxybutanoyl-[acyl-carrier protein] <=> But-2-enoyl-[acyl-carrier protein] + H2O (R04428, EC 4.2.1.59). Catalysed by 3-hydroxyacyl-[acyl-carrier protein] dehydratase / trans-2-decenoyl-[acyl-carrier protein] isomerase: fabA (MSC49_10830); 3-hydroxyacyl-[acyl-carrier-protein] dehydratase: fabZ (MSC49_25730).
(4) But-2-enoyl-[acyl-carrier protein] <=> Butyryl-[acp]. Butyryl-[acp] + NAD+ <=> But-2-enoyl-[acyl-carrier protein] + NADH + H+ (R04429, EC 1.3.1.9). Catalysed by enoyl-[acyl-carrier protein] reductase I: fabI_1 (MSC49_06590), fabI_2 (MSC49_10810). Alternatively: Butyryl-[acp] + NADP+ <=> But-2-enoyl-[acyl-carrier protein] + NADPH + H+ (R04430, EC 1.3.1.10). Catalysed by enoyl-[acyl-carrier protein] reductase I: fabI_1, fabI_2.
(5) Butyryl-[acp] + Malonyl-[acyl-carrier protein] <=> 3-Oxohexanoyl-[acp]. Butyryl-[acp] + Malonyl-[acyl-carrier protein] <=> 3-Oxohexanoyl-[acp] + CO2 + Acyl-carrier protein (R04952, EC 2.3.1.179, 2.3.1.41). Catalysed by 3-oxoacyl-[acyl-carrier-protein] synthase I: fabB; 3-oxoacyl-[acyl-carrier-protein] synthase II: fabF.
(6) 3-Oxohexanoyl-[acp] <=> (3R)-3-Hydroxyhexanoyl-[acyl-carrier protein]. (3R)-3-Hydroxyhexanoyl-[acyl-carrier protein] + NADP+ <=> 3-Oxohexanoyl-[acp] + NADPH + H+ (R04953, EC 1.1.1.100). Catalysed by 3-oxoacyl-[acyl-carrier protein] reductase: fabG.
(7) (3R)-3-Hydroxyhexanoyl-[acyl-carrier protein] <=> trans-Hex-2-enoyl-[acp]. (3R)-3-Hydroxyhexanoyl-[acyl-carrier protein] <=> trans-Hex-2-enoyl-[acp] + H2O (R04954, EC 4.2.1.59). Catalysed by 3-hydroxyacyl-[acyl-carrier protein] dehydratase / trans-2-decenoyl-[acyl-carrier protein] isomerase: fabA; 3-hydroxyacyl-[acyl-carrier-protein] dehydratase: fabZ.
(8) trans-Hex-2-enoyl-[acp] <=> Hexanoyl-[acp]. Hexanoyl-[acp] + NAD+ <=> trans-Hex-2-enoyl-[acp] + NADH + H+ (R04955, EC 1.3.1.9). Catalysed by enoyl-[acyl-carrier protein] reductase I: fabI_1, fabI_2. Alternatively: Hexanoyl-[acp] + NADP+ <=> trans-Hex-2-enoyl-[acp] + NADPH + H+ (R04956, EC 1.3.1.10). Catalysed by enoyl-[acyl-carrier protein] reductase I: fabI_1, fabI_2.
(9) Hexanoyl-[acp] + Malonyl-[acyl-carrier protein] <=> 3-Oxooctanoyl-[acp]. Hexanoyl-[acp] + Malonyl-[acyl-carrier protein] <=> 3-Oxooctanoyl-[acp] + CO2 + Acyl-carrier protein (R04957, EC 2.3.1.179, 2.3.1.41). Catalysed by 3-oxoacyl-[acyl-carrier-protein] synthase I: fabB; 3-oxoacyl-[acyl-carrier-protein] synthase II: fabF.
(10) 3-Oxooctanoyl-[acp] <=> (3R)-3-Hydroxyoctanoyl-[acyl-carrier protein]. (3R)-3-Hydroxyoctanoyl-[acyl-carrier protein] + NADP+ <=> 3-Oxooctanoyl-[acp] + NADPH + H+ (R04536, EC 1.1.1.100). Catalysed by 3-oxoacyl-[acyl-carrier protein] reductase: fabG.
(11) (3R)-3-Hydroxyoctanoyl-[acyl-carrier protein] <=> trans-Oct-2-enoyl-[acp]. (3R)-3-Hydroxyoctanoyl-[acyl-carrier protein] <=> trans-Oct-2-enoyl-[acp] + H2O (R04537, EC 4.2.1.59). Catalysed by 3-hydroxyacyl-[acyl-carrier protein] dehydratase / trans-2-decenoyl-[acyl-carrier protein] isomerase: fabA; 3-hydroxyacyl-[acyl-carrier-protein] dehydratase: fabZ.
(12) trans-Oct-2-enoyl-[acp] <=> Octanoyl-[acp]. Octanoyl-[acp] + NAD+ <=> trans-Oct-2-enoyl-[acp] + NADH + H+ (R04958, EC 1.3.1.9). Catalysed by enoyl-[acyl-carrier protein] reductase I: fabI_1, fabI_2. Alternatively: Octanoyl-[acp] + NADP+ <=> trans-Oct-2-enoyl-[acp] + NADPH + H+ (R04959, EC 1.3.1.10). Catalysed by enoyl-[acyl-carrier protein] reductase I: fabI_1, fabI_2.
(13) Octanoyl-[acp] + Malonyl-[acyl-carrier protein] <=> 3-Oxodecanoyl-[acp]. Octanoyl-[acp] + Malonyl-[acyl-carrier protein] <=> 3-Oxodecanoyl-[acp] + CO2 + Acyl-carrier protein (R04960, EC 2.3.1.179, 2.3.1.41). Catalysed by 3-oxoacyl-[acyl-carrier-protein] synthase I: fabB; 3-oxoacyl-[acyl-carrier-protein] synthase II: fabF.
(14) 3-Oxodecanoyl-[acp] <=> (3R)-3-Hydroxydecanoyl-[acyl-carrier protein]. (3R)-3-Hydroxydecanoyl-[acyl-carrier protein] + NADP+ <=> 3-Oxodecanoyl-[acp] + NADPH (R04534, EC 1.1.1.100). Catalysed by 3-oxoacyl-[acyl-carrier protein] reductase: fabG.
(15) (3R)-3-Hydroxydecanoyl-[acyl-carrier protein] <=> trans-Dec-2-enoyl-[acp]. (3R)-3-Hydroxydecanoyl-[acyl-carrier protein] <=> trans-Dec-2-enoyl-[acp] + H2O (R04535, EC 4.2.1.59). Catalysed by 3-hydroxyacyl-[acyl-carrier protein] dehydratase / trans-2-decenoyl-[acyl-carrier protein] isomerase: fabA; 3-hydroxyacyl-[acyl-carrier-protein] dehydratase: fabZ.
(16) trans-Dec-2-enoyl-[acp] <=> Decanoyl-[acp]. Decanoyl-[acp] + NAD+ <=> trans-Dec-2-enoyl-[acp] + NADH + H+ (R04961, EC 1.3.1.9). Catalysed by enoyl-[acyl-carrier protein] reductase I: fabI_1, fabI_2. Alternatively: Decanoyl-[acp] + NADP+ <=> trans-Dec-2-enoyl-[acp] + NADPH + H+ (R04962, EC 1.3.1.10). Catalysed by enoyl-[acyl-carrier protein] reductase I: fabI_1, fabI_2.
(17) Decanoyl-[acp] + Malonyl-[acyl-carrier protein] <=> 3-Oxododecanoyl-[acp]. Decanoyl-[acp] + Malonyl-[acyl-carrier protein] <=> 3-Oxododecanoyl-[acp] + CO2 + Acyl-carrier protein (R04963, EC 2.3.1.179, 2.3.1.41). Catalysed by 3-oxoacyl-[acyl-carrier-protein] synthase I: fabB; 3-oxoacyl-[acyl-carrier-protein] synthase II: fabF.
(18) 3-Oxododecanoyl-[acp] <=> (3R)-3-Hydroxydodecanoyl-[acyl-carrier protein]. (3R)-3-Hydroxydodecanoyl-[acyl-carrier protein] + NADP+ <=> 3-Oxododecanoyl-[acp] + NADPH + H+ (R04964, EC 1.1.1.100). Catalysed by 3-oxoacyl-[acyl-carrier protein] reductase: fabG.
(19) (3R)-3-Hydroxydodecanoyl-[acyl-carrier protein] <=> trans-Dodec-2-enoyl-[acp]. (3R)-3-Hydroxydodecanoyl-[acyl-carrier protein] <=> trans-Dodec-2-enoyl-[acp] + H2O (R04965, EC 4.2.1.59). Catalysed by 3-hydroxyacyl-[acyl-carrier protein] dehydratase / trans-2-decenoyl-[acyl-carrier protein] isomerase: fabA; 3-hydroxyacyl-[acyl-carrier-protein] dehydratase: fabZ.
(20) trans-Dodec-2-enoyl-[acp] <=> Dodecanoyl-[acyl-carrier protein]. Dodecanoyl-[acyl-carrier protein] + NAD+ <=> trans-Dodec-2-enoyl-[acp] + NADH + H+ (R04724, EC 1.3.1.9). Catalysed by enoyl-[acyl-carrier protein] reductase I: fabI_1, fabI_2. Alternatively: Dodecanoyl-[acyl-carrier protein] + NADP+ <=> trans-Dodec-2-enoyl-[acp] + NADPH + H+ (R04725, EC 1.3.1.10). Catalysed by enoyl-[acyl-carrier protein] reductase I: fabI_1, fabI_2.
(21) Dodecanoyl-[acyl-carrier protein] + Malonyl-[acyl-carrier protein] <=> 3-Oxotetradecanoyl-[acp]. Dodecanoyl-[acyl-carrier protein] + Malonyl-[acyl-carrier protein] <=> 3-Oxotetradecanoyl-[acp] + CO2 + Acyl-carrier protein (R04726, EC 2.3.1.179, 2.3.1.41). Catalysed by 3-oxoacyl-[acyl-carrier-protein] synthase I: fabB; 3-oxoacyl-[acyl-carrier-protein] synthase II: fabF.
(22) 3-Oxotetradecanoyl-[acp] <=> (3R)-3-Hydroxytetradecanoyl-[acyl-carrier protein]. (3R)-3-Hydroxytetradecanoyl-[acyl-carrier protein] + NADP+ <=> 3-Oxotetradecanoyl-[acp] + NADPH + H+ (R04566, EC 1.1.1.100). Catalysed by 3-oxoacyl-[acyl-carrier protein] reductase: fabG.
(23) (3R)-3-Hydroxytetradecanoyl-[acyl-carrier protein] <=> trans-Tetradec-2-enoyl-[acp]. (3R)-3-Hydroxytetradecanoyl-[acyl-carrier protein] <=> trans-Tetradec-2-enoyl-[acp] + H2O (R04568, EC 4.2.1.59). Catalysed by 3-hydroxyacyl-[acyl-carrier protein] dehydratase / trans-2-decenoyl-[acyl-carrier protein] isomerase: fabA; 3-hydroxyacyl-[acyl-carrier-protein] dehydratase: fabZ.
(24) trans-Tetradec-2-enoyl-[acp] <=> Tetradecanoyl-[acp]. Tetradecanoyl-[acp] + NAD+ <=> trans-Tetradec-2-enoyl-[acp] + NADH + H+ (R04966, EC 1.3.1.9). Catalysed by enoyl-[acyl-carrier protein] reductase I: fabI_1, fabI_2. Alternatively: Tetradecanoyl-[acp] + NADP+ <=> trans-Tetradec-2-enoyl-[acp] + NADPH + H+ (R04967, EC 1.3.1.10). Catalysed by enoyl-[acyl-carrier protein] reductase I: fabI_1, fabI_2.
(25) Tetradecanoyl-[acp] + Malonyl-[acyl-carrier protein] <=> 3-Oxohexadecanoyl-[acp]. Tetradecanoyl-[acp] + Malonyl-[acyl-carrier protein] <=> 3-Oxohexadecanoyl-[acp] + CO2 + Acyl-carrier protein (R04968, EC 2.3.1.179, 2.3.1.41). Catalysed by 3-oxoacyl-[acyl-carrier-protein] synthase I: fabB; 3-oxoacyl-[acyl-carrier-protein] synthase II: fabF.
(26) 3-Oxohexadecanoyl-[acp] <=> (3R)-3-Hydroxypalmitoyl-[acyl-carrier protein]. (3R)-3-Hydroxypalmitoyl-[acyl-carrier protein] + NADP+ <=> 3-Oxohexadecanoyl-[acp] + NADPH + H+ (R04543, EC 1.1.1.100). Catalysed by 3-oxoacyl-[acyl-carrier protein] reductase: fabG.
(27) (3R)-3-Hydroxypalmitoyl-[acyl-carrier protein] <=> trans-Hexadec-2-enoyl-[acp]. (3R)-3-Hydroxypalmitoyl-[acyl-carrier protein] <=> trans-Hexadec-2-enoyl-[acp] + H2O (R04544, EC 4.2.1.59). Catalysed by 3-hydroxyacyl-[acyl-carrier protein] dehydratase / trans-2-decenoyl-[acyl-carrier protein] isomerase: fabA; 3-hydroxyacyl-[acyl-carrier-protein] dehydratase: fabZ.
(28) trans-Hexadec-2-enoyl-[acp] <=> Hexadecanoyl-[acp]. Hexadecanoyl-[acp] + NAD+ <=> trans-Hexadec-2-enoyl-[acp] + NADH + H+ (R04969, EC 1.3.1.9). Catalysed by enoyl-[acyl-carrier protein] reductase I: fabI_1, fabI_2. Alternatively: Hexadecanoyl-[acp] + NADP+ <=> trans-Hexadec-2-enoyl-[acp] + NADPH + H+ (R04970, EC 1.3.1.10). Catalysed by enoyl-[acyl-carrier protein] reductase I: fabI_1, fabI_2.

Citrate cycle (TCA cycle, Krebs cycle) (module M00009, complete in this genome)
(1) Acetyl-CoA + Oxaloacetate <=> Citrate. Citrate + CoA <=> Acetyl-CoA + H2O + Oxaloacetate (R00351, EC 2.3.3.1). Catalysed by citrate synthase: gltA (MSC49_25680).
(2) Citrate <=> Isocitrate. Citrate <=> cis-Aconitate + H2O (R01325, EC 4.2.1.3). Catalysed by aconitate hydratase A / 2-methylisocitrate dehydratase: MSC49_05040. Then: Isocitrate <=> cis-Aconitate + H2O (R01900, EC 4.2.1.3). Catalysed by aconitate hydratase A / 2-methylisocitrate dehydratase: MSC49_05040. Alternatively: Citrate <=> Isocitrate (R01324, EC 4.2.1.3). Catalysed by aconitate hydratase A / 2-methylisocitrate dehydratase: MSC49_05040.
(3) Isocitrate <=> 2-Oxoglutarate. Isocitrate + NADP+ <=> Oxalosuccinate + NADPH + H+ (R01899, EC 1.1.1.42). Catalysed by isocitrate dehydrogenase: icdA (MSC49_24790). Then: Oxalosuccinate <=> 2-Oxoglutarate + CO2 (R00268, EC 1.1.1.42). Catalysed by isocitrate dehydrogenase: icdA. Alternatively: Isocitrate + NADP+ <=> 2-Oxoglutarate + CO2 + NADPH + H+ (R00267, EC 1.1.1.42). Catalysed by isocitrate dehydrogenase: icdA.
(4) 2-Oxoglutarate + Enzyme N6-(lipoyl)lysine => [Dihydrolipoyllysine-residue succinyltransferase] S-succinyldihydrolipoyllysine. 2-Oxoglutarate + Thiamin diphosphate <=> 3-Carboxy-1-hydroxypropyl-ThPP + CO2 (R00621, EC 1.2.4.2). Catalysed by 2-oxoglutarate dehydrogenase E1 component: sucA (MSC49_15160). Then: 3-Carboxy-1-hydroxypropyl-ThPP + Enzyme N6-(lipoyl)lysine <=> [Dihydrolipoyllysine-residue succinyltransferase] S-succinyldihydrolipoyllysine + Thiamin diphosphate (R03316, EC 1.2.4.2). Catalysed by 2-oxoglutarate dehydrogenase E1 component: sucA. Alternatively: 2-Oxoglutarate + Enzyme N6-(lipoyl)lysine <=> [Dihydrolipoyllysine-residue succinyltransferase] S-succinyldihydrolipoyllysine + CO2 (R01700, EC 1.2.4.2). Catalysed by 2-oxoglutarate dehydrogenase E1 component: sucA.
(5) [Dihydrolipoyllysine-residue succinyltransferase] S-succinyldihydrolipoyllysine => Succinyl-CoA + Enzyme N6-(dihydrolipoyl)lysine. Succinyl-CoA + Enzyme N6-(dihydrolipoyl)lysine <=> CoA + [Dihydrolipoyllysine-residue succinyltransferase] S-succinyldihydrolipoyllysine (R02570, EC 2.3.1.61). Catalysed by 2-oxoglutarate dehydrogenase E2 component (dihydrolipoamide succinyltransferase): sucB2 (MSC49_15170).
(6) Enzyme N6-(dihydrolipoyl)lysine <=> Enzyme N6-(lipoyl)lysine. Enzyme N6-(dihydrolipoyl)lysine + NAD+ <=> Enzyme N6-(lipoyl)lysine + NADH + H+ (R07618, EC 1.8.1.4). Catalysed by dihydrolipoyl dehydrogenase: lpdA2 (MSC49_07820), lpdA1 (MSC49_17140).
(7) Succinyl-CoA <=> Succinate. ATP + Succinate + CoA <=> ADP + Orthophosphate + Succinyl-CoA (R00405, EC 6.2.1.5). Catalysed by succinyl-CoA synthetase alpha subunit: sucD (MSC49_15150); succinyl-CoA synthetase beta subunit: sucC_2 (MSC49_14320).
(8) Succinate <=> Fumarate. Quinone + Succinate <=> Hydroquinone + Fumarate (R02164, EC 1.3.5.1). Catalysed by succinate dehydrogenase flavoprotein subunit: sdhA (MSC49_18230); succinate dehydrogenase iron-sulfur subunit: sdhB (MSC49_18260); succinate dehydrogenase cytochrome b subunit: MSC49_18210; succinate dehydrogenase membrane anchor subunit: sdhD (MSC49_18220).
(9) Fumarate <=> (S)-Malate. (S)-Malate <=> Fumarate + H2O (R01082, EC 4.2.1.2). Catalysed by fumarate hydratase, class II: fumC1 (MSC49_05860).
(10) (S)-Malate <=> Oxaloacetate. (S)-Malate + NAD+ <=> Oxaloacetate + NADH + H+ (R00342, EC 1.1.1.37). Catalysed by malate dehydrogenase: mdh (MSC49_14330).

Valine/isoleucine biosynthesis, pyruvate => valine / 2-oxobutanoate => isoleucine (module M00019, complete in this genome)
(1) Pyruvate <=> (S)-2-Acetolactate. (S)-2-Acetolactate + CO2 <=> 2 Pyruvate (R00226, EC 2.2.1.6). Catalysed by acetolactate synthase I/II/III large subunit: MSC49_10610; acetolactate synthase I/III small subunit: ilvH (MSC49_10620).
(2) (S)-2-Acetolactate <=> 3-Hydroxy-3-methyl-2-oxobutanoic acid (R05071, EC 1.1.1.86). Catalysed by ketol-acid reductoisomerase: ilvC (MSC49_10630).
(3) 3-Hydroxy-3-methyl-2-oxobutanoic acid => (R)-2,3-Dihydroxy-3-methylbutanoate. (R)-2,3-Dihydroxy-3-methylbutanoate + NADP+ <=> 3-Hydroxy-3-methyl-2-oxobutanoic acid + NADPH + H+ (R04440, EC 1.1.1.86). Catalysed by ketol-acid reductoisomerase: ilvC.
Alternative to steps 2-3: (S)-2-Acetolactate => (R)-2,3-Dihydroxy-3-methylbutanoate. (R)-2,3-Dihydroxy-3-methylbutanoate + NADP+ <=> (S)-2-Acetolactate + NADPH + H+ (R04439, EC 1.1.1.86). Catalysed by ketol-acid reductoisomerase: ilvC.
(4) (R)-2,3-Dihydroxy-3-methylbutanoate <=> 3-Methyl-2-oxobutanoic acid. (R)-2,3-Dihydroxy-3-methylbutanoate <=> 3-Methyl-2-oxobutanoic acid + H2O (R04441, EC 4.2.1.9). Catalysed by dihydroxy-acid dehydratase: ilvD1 (MSC49_26500).
(5) 3-Methyl-2-oxobutanoic acid <=> L-Valine. L-Valine + 2-Oxoglutarate <=> 3-Methyl-2-oxobutanoic acid + L-Glutamate (R01214, EC 2.6.1.42). Catalysed by branched-chain amino acid aminotransferase: MSC49_26590, MSC49_36260.
(6) New starting compound: 2-Oxobutanoate <=> (S)-2-Aceto-2-hydroxybutanoate. Pyruvate + 2-Oxobutanoate <=> (S)-2-Aceto-2-hydroxybutanoate + CO2 (R08648, EC 2.2.1.6). Catalysed by acetolactate synthase I/II/III large subunit: MSC49_10610; acetolactate synthase I/III small subunit: ilvH.
(7) (S)-2-Aceto-2-hydroxybutanoate <=> (R)-3-Hydroxy-3-methyl-2-oxopentanoate (R05069, EC 1.1.1.86). Catalysed by ketol-acid reductoisomerase: ilvC.
(8) (R)-3-Hydroxy-3-methyl-2-oxopentanoate => (R)-2,3-Dihydroxy-3-methylpentanoate. (R)-2,3-Dihydroxy-3-methylpentanoate + NADP+ <=> (R)-3-Hydroxy-3-methyl-2-oxopentanoate + NADPH + H+ (R05068, EC 1.1.1.86). Catalysed by ketol-acid reductoisomerase: ilvC.
(9) (R)-2,3-Dihydroxy-3-methylpentanoate <=> (S)-3-Methyl-2-oxopentanoic acid. (R)-2,3-Dihydroxy-3-methylpentanoate <=> (S)-3-Methyl-2-oxopentanoic acid + H2O (R05070, EC 4.2.1.9). Catalysed by dihydroxy-acid dehydratase: ilvD1.
(10) (S)-3-Methyl-2-oxopentanoic acid <=> L-Isoleucine. L-Isoleucine + 2-Oxoglutarate <=> (S)-3-Methyl-2-oxopentanoic acid + L-Glutamate (R02199, EC 2.6.1.42). Catalysed by branched-chain amino acid aminotransferase: MSC49_26590, MSC49_36260.

De novo purine biosynthesis, PRPP + glutamine => IMP (module M00048, complete in this genome)
(1) 5-Phospho-alpha-D-ribose 1-diphosphate + L-Glutamine <=> 5-Phosphoribosylamine. 5-Phosphoribosylamine + Diphosphate + L-Glutamate <=> L-Glutamine + 5-Phospho-alpha-D-ribose 1-diphosphate + H2O (R01072, EC 2.4.2.14). Catalysed by amidophosphoribosyltransferase: purF (MSC49_17950).
(2) 5-Phosphoribosylamine <=> 5'-Phosphoribosylglycinamide. ATP + 5-Phosphoribosylamine + Glycine <=> ADP + Orthophosphate + 5'-Phosphoribosylglycinamide (R04144, EC 6.3.4.13). Catalysed by phosphoribosylamine---glycine ligase: purD (MSC49_00460).
(3) 5'-Phosphoribosylglycinamide <=> 5'-Phosphoribosyl-N-formylglycinamide. 10-Formyltetrahydrofolate + 5'-Phosphoribosylglycinamide <=> Tetrahydrofolate + 5'-Phosphoribosyl-N-formylglycinamide (R04325, EC 2.1.2.2). Catalysed by phosphoribosylglycinamide formyltransferase 1: purN (MSC49_23400).
(4) 5'-Phosphoribosyl-N-formylglycinamide <=> 2-(Formamido)-N1-(5'-phosphoribosyl)acetamidine. ATP + 5'-Phosphoribosyl-N-formylglycinamide + L-Glutamine + H2O <=> ADP + Orthophosphate + 2-(Formamido)-N1-(5'-phosphoribosyl)acetamidine + L-Glutamate (R04463, EC 6.3.5.3). Catalysed by phosphoribosylformylglycinamidine synthase subunit PurS: purS (MSC49_06250); phosphoribosylformylglycinamidine synthase subunit PurQ / glutaminase: purQ (MSC49_06240); phosphoribosylformylglycinamidine synthase subunit PurL: purL (MSC49_02880).
(5) 2-(Formamido)-N1-(5'-phosphoribosyl)acetamidine <=> Aminoimidazole ribotide. ATP + 2-(Formamido)-N1-(5'-phosphoribosyl)acetamidine <=> ADP + Orthophosphate + Aminoimidazole ribotide (R04208, EC 6.3.3.1). Catalysed by phosphoribosylformylglycinamidine cyclo-ligase: purM (MSC49_23410).
(6) Aminoimidazole ribotide <=> 5-Carboxyamino-1-(5-phospho-D-ribosyl)imidazole. ATP + Aminoimidazole ribotide + HCO3- <=> ADP + Orthophosphate + 5-Carboxyamino-1-(5-phospho-D-ribosyl)imidazole (R07404, EC 6.3.4.18). Catalysed by 5-(carboxyamino)imidazole ribonucleotide synthase: purK (MSC49_22830).
(7) 5-Carboxyamino-1-(5-phospho-D-ribosyl)imidazole <=> 1-(5-Phospho-D-ribosyl)-5-amino-4-imidazolecarboxylate (R07405, EC 5.4.99.18). Catalysed by 5-(carboxyamino)imidazole ribonucleotide mutase: purE (MSC49_22820).
(8) 1-(5-Phospho-D-ribosyl)-5-amino-4-imidazolecarboxylate <=> 1-(5'-Phosphoribosyl)-5-amino-4-(N-succinocarboxamide)-imidazole. ATP + 1-(5-Phospho-D-ribosyl)-5-amino-4-imidazolecarboxylate + L-Aspartate <=> ADP + Orthophosphate + 1-(5'-Phosphoribosyl)-5-amino-4-(N-succinocarboxamide)-imidazole (R04591, EC 6.3.2.6). Catalysed by phosphoribosylaminoimidazole-succinocarboxamide synthase: purC1 (MSC49_07880).
(9) 1-(5'-Phosphoribosyl)-5-amino-4-(N-succinocarboxamide)-imidazole <=> 1-(5'-Phosphoribosyl)-5-amino-4-imidazolecarboxamide. 1-(5'-Phosphoribosyl)-5-amino-4-(N-succinocarboxamide)-imidazole <=> Fumarate + 1-(5'-Phosphoribosyl)-5-amino-4-imidazolecarboxamide (R04559, EC 4.3.2.2). Catalysed by adenylosuccinate lyase: purB (MSC49_00070).
(10) 1-(5'-Phosphoribosyl)-5-amino-4-imidazolecarboxamide <=> 1-(5'-Phosphoribosyl)-5-formamido-4-imidazolecarboxamide. 10-Formyltetrahydrofolate + 1-(5'-Phosphoribosyl)-5-amino-4-imidazolecarboxamide <=> Tetrahydrofolate + 1-(5'-Phosphoribosyl)-5-formamido-4-imidazolecarboxamide (R04560, EC 2.1.2.3). Catalysed by phosphoribosylaminoimidazolecarboxamide formyltransferase / IMP cyclohydrolase: purH (MSC49_30560).
(11) 1-(5'-Phosphoribosyl)-5-formamido-4-imidazolecarboxamide <=> IMP. IMP + H2O <=> 1-(5'-Phosphoribosyl)-5-formamido-4-imidazolecarboxamide (R01127, EC 3.5.4.10). Catalysed by phosphoribosylaminoimidazolecarboxamide formyltransferase / IMP cyclohydrolase: purH.

Histidine biosynthesis, PRPP => histidine (module M00026, complete in this genome)
(1) 5-Phospho-alpha-D-ribose 1-diphosphate <=> 1-(5-Phospho-D-ribosyl)-ATP. 1-(5-Phospho-D-ribosyl)-ATP + Diphosphate <=> ATP + 5-Phospho-alpha-D-ribose 1-diphosphate (R01071, EC 2.4.2.17). Catalysed by ATP phosphoribosyltransferase: hisG (MSC49_35550); ATP phosphoribosyltransferase regulatory subunit: hisZ (MSC49_35540).
(2) 1-(5-Phospho-D-ribosyl)-ATP <=> Phosphoribosyl-AMP. 1-(5-Phospho-D-ribosyl)-ATP + H2O <=> Phosphoribosyl-AMP + Diphosphate (R04035, EC 3.6.1.31). Catalysed by phosphoribosyl-ATP pyrophosphohydrolase: hisE (MSC49_17070).
(3) Phosphoribosyl-AMP <=> 5-(5-Phospho-D-ribosylaminoformimino)-1-(5-phosphoribosyl)-imidazole-4-carboxamide. Phosphoribosyl-AMP + H2O <=> 5-(5-Phospho-D-ribosylaminoformimino)-1-(5-phosphoribosyl)-imidazole-4-carboxamide (R04037, EC 3.5.4.19). Catalysed by phosphoribosyl-AMP cyclohydrolase: hisI (MSC49_15990).
(4) 5-(5-Phospho-D-ribosylaminoformimino)-1-(5-phosphoribosyl)-imidazole-4-carboxamide <=> N-(5'-Phospho-D-1'-ribulosylformimino)-5-amino-1-(5''-phospho-D-ribosyl)-4-imidazolecarboxamide (R04640, EC 5.3.1.16). Catalysed by phosphoribosylformimino-5-aminoimidazole carboxamide ribotide isomerase: MSC49_12040, hisA (MSC49_17050).
(5) N-(5'-Phospho-D-1'-ribulosylformimino)-5-amino-1-(5''-phospho-D-ribosyl)-4-imidazolecarboxamide <=> D-erythro-1-(Imidazol-4-yl)glycerol 3-phosphate. N-(5'-Phospho-D-1'-ribulosylformimino)-5-amino-1-(5''-phospho-D-ribosyl)-4-imidazolecarboxamide + L-Glutamine <=> D-erythro-1-(Imidazol-4-yl)glycerol 3-phosphate + 1-(5'-Phosphoribosyl)-5-amino-4-imidazolecarboxamide + L-Glutamate (R04558, EC 4.3.2.10). Catalysed by imidazole glycerol-phosphate synthase subunit HisF: hisF (MSC49_17060); imidazole glycerol-phosphate synthase subunit HisH: hisH (MSC49_17040).
(6) D-erythro-1-(Imidazol-4-yl)glycerol 3-phosphate <=> 3-(Imidazol-4-yl)-2-oxopropyl phosphate. D-erythro-1-(Imidazol-4-yl)glycerol 3-phosphate <=> 3-(Imidazol-4-yl)-2-oxopropyl phosphate + H2O (R03457, EC 4.2.1.19). Catalysed by imidazoleglycerol-phosphate dehydratase: hisB (MSC49_17020).
(7) 3-(Imidazol-4-yl)-2-oxopropyl phosphate <=> L-Histidinol phosphate. L-Histidinol phosphate + 2-Oxoglutarate <=> 3-(Imidazol-4-yl)-2-oxopropyl phosphate + L-Glutamate (R03243, EC 2.6.1.9). Catalysed by histidinol-phosphate aminotransferase: hisC (MSC49_28980).
(8) L-Histidinol phosphate <=> L-Histidinol. L-Histidinol phosphate + H2O <=> L-Histidinol + Orthophosphate (R03013, EC 3.1.3.15). Catalysed by histidinol-phosphatase: MSC49_22700.
(9) L-Histidinol <=> L-Histidinal. L-Histidinol + NAD+ <=> L-Histidinal + NADH + H+ (R03012, EC 1.1.1.23). Catalysed by histidinol dehydrogenase: hisD (MSC49_27780).
(10) L-Histidinal <=> L-Histidine. L-Histidinal + H2O + NAD+ <=> L-Histidine + NADH + H+ (R01163, EC 1.1.1.23). Catalysed by histidinol dehydrogenase: hisD.

Lysine biosynthesis, succinyl-DAP pathway, aspartate => lysine (module M00016, complete in this genome)
(1) L-Aspartate <=> 4-Phospho-L-aspartate. ATP + L-Aspartate <=> ADP + 4-Phospho-L-aspartate (R00480, EC 2.7.2.4). Catalysed by aspartate kinase: MSC49_30400.
(2) 4-Phospho-L-aspartate <=> L-Aspartate 4-semialdehyde. L-Aspartate 4-semialdehyde + Orthophosphate + NADP+ <=> 4-Phospho-L-aspartate + NADPH + H+ (R02291, EC 1.2.1.11). Catalysed by aspartate-semialdehyde dehydrogenase: asd (MSC49_18280).
(3) L-Aspartate 4-semialdehyde <=> (2S,4S)-4-Hydroxy-2,3,4,5-tetrahydrodipicolinate. L-Aspartate 4-semialdehyde + Pyruvate <=> (2S,4S)-4-Hydroxy-2,3,4,5-tetrahydrodipicolinate + H2O (R10147, EC 4.3.3.7). Catalysed by 4-hydroxy-tetrahydrodipicolinate synthase: dapA (MSC49_02220).
(4) (2S,4S)-4-Hydroxy-2,3,4,5-tetrahydrodipicolinate <=> 2,3,4,5-Tetrahydrodipicolinate. 2,3,4,5-Tetrahydrodipicolinate + NAD+ + H2O <=> (2S,4S)-4-Hydroxy-2,3,4,5-tetrahydrodipicolinate + NADH + H+ (R04198, EC 1.17.1.8). Catalysed by 4-hydroxy-tetrahydrodipicolinate reductase: dapB (MSC49_18730). Alternatively: 2,3,4,5-Tetrahydrodipicolinate + NADP+ + H2O <=> (2S,4S)-4-Hydroxy-2,3,4,5-tetrahydrodipicolinate + NADPH + H+ (R04199, EC 1.17.1.8). Catalysed by 4-hydroxy-tetrahydrodipicolinate reductase: dapB.
(5) 2,3,4,5-Tetrahydrodipicolinate <=> N-Succinyl-2-L-amino-6-oxoheptanedioate. Succinyl-CoA + 2,3,4,5-Tetrahydrodipicolinate + H2O <=> CoA + N-Succinyl-2-L-amino-6-oxoheptanedioate (R04365, EC 2.3.1.117). Catalysed by 2,3,4,5-tetrahydropyridine-2,6-dicarboxylate N-succinyltransferase: dapD (MSC49_01820).
(6) N-Succinyl-2-L-amino-6-oxoheptanedioate <=> N-Succinyl-LL-2,6-diaminoheptanedioate. N-Succinyl-LL-2,6-diaminoheptanedioate + 2-Oxoglutarate <=> N-Succinyl-2-L-amino-6-oxoheptanedioate + L-Glutamate (R04475, EC 2.6.1.17). Catalysed by acetylornithine/N-succinyldiaminopimelate aminotransferase: argD_1 (MSC49_08570), argD_2 (MSC49_38150).
(7) N-Succinyl-LL-2,6-diaminoheptanedioate <=> LL-2,6-Diaminoheptanedioate. N-Succinyl-LL-2,6-diaminoheptanedioate + H2O <=> Succinate + LL-2,6-Diaminoheptanedioate (R02734, EC 3.5.1.18). Catalysed by succinyl-diaminopimelate desuccinylase: dapE (MSC49_33750).
(8) LL-2,6-Diaminoheptanedioate <=> meso-2,6-Diaminoheptanedioate (R02735, EC 5.1.1.7). Catalysed by diaminopimelate epimerase: dapF (MSC49_03630).
(9) meso-2,6-Diaminoheptanedioate <=> L-Lysine. meso-2,6-Diaminoheptanedioate <=> L-Lysine + CO2 (R00451, EC 4.1.1.20). Catalysed by diaminopimelate decarboxylase: lysA (MSC49_02810), lysA1 (MSC49_36270).

Formaldehyde assimilation, serine pathway (module M00346, complete in this genome)
(1) Glycine <=> L-Serine. 5,10-Methylenetetrahydrofolate + Glycine + H2O <=> Tetrahydrofolate + L-Serine (R00945, EC 2.1.2.1). Catalysed by glycine hydroxymethyltransferase: glyA (MSC49_19560).
(2) L-Serine <=> Hydroxypyruvate. L-Serine + Glyoxylate <=> Hydroxypyruvate + Glycine (R00588, EC 2.6.1.45). Catalysed by alanine-glyoxylate transaminase / serine-glyoxylate transaminase / serine-pyruvate transaminase: MSC49_04680.
(3) Hydroxypyruvate <=> D-Glycerate. D-Glycerate + NAD+ <=> Hydroxypyruvate + NADH + H+ (R01388, EC 1.1.1.26, 1.1.1.29). Catalysed by glyoxylate reductase: MSC49_10860; glycerate dehydrogenase: MSC49_04670.
(4) D-Glycerate <=> 2-Phospho-D-glycerate. D-Glycerate + ATP <=> 2-Phospho-D-glycerate + ADP (R08572, EC 2.7.1.165). Catalysed by glycerate 2-kinase: MSC49_04590.
(5) 2-Phospho-D-glycerate <=> Phosphoenolpyruvate. 2-Phospho-D-glycerate <=> Phosphoenolpyruvate + H2O (R00658, EC 4.2.1.11). Catalysed by enolase 1/2/3: eno (MSC49_11820).
(6) Phosphoenolpyruvate <=> Oxaloacetate. Orthophosphate + Oxaloacetate <=> H2O + Phosphoenolpyruvate + CO2 (R00345, EC 4.1.1.31). Catalysed by phosphoenolpyruvate carboxylase: MSC49_04620, ppc (MSC49_21690).
(7) Oxaloacetate <=> (S)-Malate. Reaction R00342 (mdh), as in step 10 of module M00009.
(8) (S)-Malate <=> L-Malyl-CoA. ATP + (S)-Malate + CoA <=> ADP + Orthophosphate + L-Malyl-CoA (R01256, EC 6.2.1.9). Catalysed by malate-CoA ligase subunit alpha: MSC49_04630; malate-CoA ligase subunit beta: sucC_1 (MSC49_04640).
(9) L-Malyl-CoA <=> Glyoxylate. L-Malyl-CoA <=> Acetyl-CoA + Glyoxylate (R00473, EC 4.1.3.24). Catalysed by malyl-CoA/(S)-citramalyl-CoA lyase: MSC49_04610, mclA (MSC49_35030).
(10) Glyoxylate <=> Glycine. Reaction R00588 (MSC49_04680), as in step 2 of module M00346.

Leucine degradation, leucine => acetoacetate + acetyl-CoA (module M00036, complete in this genome)
(1) L-Leucine <=> 4-Methyl-2-oxopentanoate. L-Leucine + 2-Oxoglutarate <=> 4-Methyl-2-oxopentanoate + L-Glutamate (R01090, EC 2.6.1.42). Catalysed by branched-chain amino acid aminotransferase: MSC49_26590, MSC49_36260.
(2) 4-Methyl-2-oxopentanoate + Enzyme N6-(lipoyl)lysine => [Dihydrolipoyllysine-residue (2-methylpropanoyl)transferase] S-(3-methylbutanoyl)dihydrolipoyllysine. 4-Methyl-2-oxopentanoate + Thiamin diphosphate <=> 3-Methyl-1-hydroxybutyl-ThPP + CO2 (R07601, EC 1.2.4.4). Catalysed by 2-oxoisovalerate dehydrogenase E1 component subunit alpha: MSC49_08730; 2-oxoisovalerate dehydrogenase E1 component subunit beta: pdhB (MSC49_08720). Then: 3-Methyl-1-hydroxybutyl-ThPP + Enzyme N6-(lipoyl)lysine <=> [Dihydrolipoyllysine-residue (2-methylpropanoyl)transferase] S-(3-methylbutanoyl)dihydrolipoyllysine + Thiamin diphosphate (R07602, EC 1.2.4.4). Catalysed by 2-oxoisovalerate dehydrogenase E1 component subunit alpha: MSC49_08730; 2-oxoisovalerate dehydrogenase E1 component subunit beta: pdhB.
(3) [Dihydrolipoyllysine-residue (2-methylpropanoyl)transferase] S-(3-methylbutanoyl)dihydrolipoyllysine <=> 3-Methylbutanoyl-CoA + Enzyme N6-(dihydrolipoyl)lysine. 3-Methylbutanoyl-CoA + Enzyme N6-(dihydrolipoyl)lysine <=> CoA + [Dihydrolipoyllysine-residue (2-methylpropanoyl)transferase] S-(3-methylbutanoyl)dihydrolipoyllysine (R04097, EC 2.3.1.168). Catalysed by 2-oxoisovalerate dehydrogenase E2 component (dihydrolipoyl transacylase): MSC49_08710.
(4) Enzyme N6-(dihydrolipoyl)lysine <=> Enzyme N6-(lipoyl)lysine. Reaction R07618 (lpdA2, lpdA1), as in step 6 of module M00009.
(5) From the product of step 3: 3-Methylbutanoyl-CoA <=> 3-Methylcrotonyl-CoA. 3-Methylbutanoyl-CoA + FAD <=> 3-Methylcrotonyl-CoA + FADH2 (R04095, EC 1.3.8.4, 1.3.8.7). Catalysed by acyl-CoA dehydrogenase: acd_1 (MSC49_27250); isovaleryl-CoA dehydrogenase: MSC49_08810.
(6) 3-Methylcrotonyl-CoA <=> 3-Methylglutaconyl-CoA. ATP + 3-Methylcrotonyl-CoA + HCO3- <=> ADP + Orthophosphate + 3-Methylglutaconyl-CoA (R04138, EC 6.4.1.4). Catalysed by 3-methylcrotonyl-CoA carboxylase alpha subunit: mccB_1 (MSC49_08780); 3-methylcrotonyl-CoA carboxylase beta subunit: mccB_2 (MSC49_08800).
(7) 3-Methylglutaconyl-CoA <=> (S)-3-Hydroxy-3-methylglutaryl-CoA. (S)-3-Hydroxy-3-methylglutaryl-CoA <=> 3-Methylglutaconyl-CoA + H2O (R02085, EC 4.2.1.18). Catalysed by methylglutaconyl-CoA hydratase: MSC49_08790.
(8) (S)-3-Hydroxy-3-methylglutaryl-CoA <=> Acetoacetate. (S)-3-Hydroxy-3-methylglutaryl-CoA <=> Acetyl-CoA + Acetoacetate (R01360, EC 4.1.3.4). Catalysed by hydroxymethylglutaryl-CoA lyase: MSC49_08770.

PreQ1 biosynthesis, GTP => 7-Aminomethyl-7-deazaguanine (module M00988, complete in this genome)
(1) GTP <=> Formamidopyrimidine nucleoside triphosphate. GTP + H2O <=> Formamidopyrimidine nucleoside triphosphate (R00428, EC 3.5.4.16). Catalysed by GTP cyclohydrolase IA: folE (MSC49_16000).
(2) Formamidopyrimidine nucleoside triphosphate <=> 2,5-Diaminopyrimidine nucleoside triphosphate. Formamidopyrimidine nucleoside triphosphate + H2O <=> 2,5-Diaminopyrimidine nucleoside triphosphate + Formate (R05046, EC 3.5.4.16). Catalysed by GTP cyclohydrolase IA: folE.
(3) 2,5-Diaminopyrimidine nucleoside triphosphate <=> 2,5-Diamino-6-(5'-triphosphoryl-3',4'-trihydroxy-2'-oxopentyl)-amino-4-oxopyrimidine (R05048, EC 3.5.4.16). Catalysed by GTP cyclohydrolase IA: folE.
(4) 2,5-Diamino-6-(5'-triphosphoryl-3',4'-trihydroxy-2'-oxopentyl)-amino-4-oxopyrimidine <=> 7,8-Dihydroneopterin 3'-triphosphate. 7,8-Dihydroneopterin 3'-triphosphate + H2O <=> 2,5-Diamino-6-(5'-triphosphoryl-3',4'-trihydroxy-2'-oxopentyl)-amino-4-oxopyrimidine (R04639, EC 3.5.4.16). Catalysed by GTP cyclohydrolase IA: folE.
(5) 7,8-Dihydroneopterin 3'-triphosphate <=> 6-Carboxy-5,6,7,8-tetrahydropterin. 7,8-Dihydroneopterin 3'-triphosphate + H2O <=> 6-Carboxy-5,6,7,8-tetrahydropterin + Acetaldehyde + Triphosphate (R09959, EC 4.1.2.50). Catalysed by 6-pyruvoyltetrahydropterin/6-carboxytetrahydropterin synthase: MSC49_12600.
(6) 6-Carboxy-5,6,7,8-tetrahydropterin <=> 7-Carboxy-7-carbaguanine. 6-Carboxy-5,6,7,8-tetrahydropterin <=> 7-Carboxy-7-carbaguanine + Ammonia (R10002, EC 4.3.99.3). Catalysed by 7-carboxy-7-deazaguanine synthase: queE (MSC49_12610).
